L-lysine biosynthesis III in an organism or community that the file does not name
Subsystem of output_orthofinder_from_ec042 (PaulineGHG/aucomana), a genome-scale metabolic model of an organism or community that the file does not name. It holds 5 reactions and 7 genes.

reaction | equation | compartment | EC | gene rule | PMID
ASPARTATE-SEMIALDEHYDE-DEHYDROGENASE-RXN: aspartate-semialdehyde dehydrogenase | NADP+ + L-aspartate 4-semialdehyde + phosphate <-> L-aspartyl-4-phosphate + NADPH + H+ | cytosol | - | SF3456 | -
ASPARTATEKIN-RXN: bifunctional aspartokinase/homoserine dehydrogenase II] | L-aspartate + ATP -> L-aspartyl-4-phosphate + ADP | cytosol | - | (SF4018) or (SF4181) or (SF0002) | -
DIAMINOPIMDECARB-RXN: diaminopimelate decarboxylase | meso-diaminopimelate + H+ -> L-lysine + CO2 | cytosol | - | SF2848 | -
DIHYDRODIPICSYN-RXN: dihydrodipicolinate synthase | pyruvate + L-aspartate 4-semialdehyde -> (2S,4S)-4-hydroxy-2,3,4,5-tetrahydrodipicolinate + H2O + H+ | cytosol | - | SF2521 | -
RXN-14014: dihydrodipicolinate reductase | (2S,4S)-4-hydroxy-2,3,4,5-tetrahydrodipicolinate + NAD(P)H + H+ -> (S)-2,3,4,5-tetrahydrodipicolinate + NAD(P)+ + H2O | cytosol | - | SF0028 | -

Genes: SF3456, SF4018, SF4181, SF0002, SF2848, SF2521, SF0028